6-hydroxymethyl-dihydropterin diphosphate biosynthesis I in an organism or community that the file does not name
Subsystem of filtered-Reactions.tbl (DriesClose/Validation-PaRMMoSaHN), a genome-scale metabolic model of an organism or community that the file does not name. It holds 5 reactions and 1 gene.

- H2O + GTP => 2 H+ + Formate + 7,8-Dihydroneopterin 3'-triphosphate in the cytosol. GTP 7,8-8,9-dihydrolase (EC 3.5.4.16), encoded by KMAKEL_00890.
- H2O + Formamidopyrimidine nucleoside triphosphate <=> H+ + Formate + 2,5-Diaminopyrimidine nucleoside triphosphate in the cytosol. formamidopyrimidine nucleoside triphosphate amidohydrolase (EC 3.5.4.16), encoded by KMAKEL_00890.
- 2,5-Diaminopyrimidine nucleoside triphosphate <=> 2,5-Diamino-6-(5'-triphosphoryl-3',4'-trihydroxy-2'-oxopentyl)- amino-4-oxopyrimidine in the cytosol. 2,5-Diaminopyrimidine nucleoside triphosphate mutase (EC 3.5.4.16), encoded by KMAKEL_00890.
- 2,5-Diamino-6-(5'-triphosphoryl-3',4'-trihydroxy-2'-oxopentyl)- amino-4-oxopyrimidine => H2O + 7,8-Dihydroneopterin 3'-triphosphate in the cytosol. 2-Amino-4-hydroxy-6-(erythro-1,2,3-trihydroxypropyl) dihydropteridine triphosphate hydrolase (EC 3.5.4.16), encoded by KMAKEL_00890.
- H2O + GTP => H+ + Formamidopyrimidine nucleoside triphosphate in the cytosol. GTP 8,9-hydrolase (EC 3.5.4.16), encoded by KMAKEL_00890.